Cholesterol metabolism in Ruminococcaceae nov ERR2230059
Subsystem of AGORA2 Ruminococcaceae nov ERR2230059, a genome-scale metabolic model of Ruminococcaceae nov ERR2230059, version 2.01. It holds 6 reactions and 2 genes.

1. Dimethylallyltranstransferase (DMATT), EC 2.5.1.1
   Dimethylallyl diphosphate + Isopentenyl diphosphate => Geranyl diphosphate + Diphosphate  (cytosol)
   Genes: unknown genes and ERR2230059.contigs.RAST.CDS.1489 and unknown gene

2. Geranyltranstransferase (GRTT), EC 2.5.1.10
   Geranyl diphosphate + Isopentenyl diphosphate => Farnesyl diphosphate + Diphosphate  (cytosol)
   Genes: unknown genes and ERR2230059.contigs.RAST.CDS.1489

3. Farnesyltranstransferase (Trans, Trans, Cis-Geranylgeranyl Diphosphate-Generating) (FT), EC 2.5.1.-
   Farnesyl diphosphate + Isopentenyl diphosphate => Diphosphate + trans,trans,cis-Geranylgeranyl diphosphate  (cytosol)
   Genes: ERR2230059.contigs.RAST.CDS.2407

4. (S)-2,3-epoxysqualene synthase (SSQEPXS), EC 5.4.99.7
   lanosterol => (S)-2,3-epoxysqualene  (cytosol)

5. Squalene epoxidase, endoplasmic reticular (nad[c]), reversed (SQLErev), EC 1.14.13.132
   (S)-2,3-epoxysqualene + H2O + NAD+ => H+ + NADH + O2 + squalene  (cytosol)

6. Farnesyl diphosphate synthase (FRDPS), EC 2.5.1.21
   NADP+ + 2 Diphosphate + squalene => 2 Farnesyl diphosphate + H+ + NADPH  (cytosol)

Genes: ERR2230059.contigs.RAST.CDS.1489, ERR2230059.contigs.RAST.CDS.2407